NT5023 (franciscozorrilla/melanie_screen_GEMs): Nucleotide Salvage Pathway
Organism: an organism or community that the file does not name
89 reactions and 33 genes.
The model file names no subsystems; reactions are grouped by the subsystem or pathway that their identifiers have in BiGG, VMH, KEGG or MetaCyc, so a group may be only a fragment of its pathway.

1. Adenylate kinase (ADK1), EC 2.7.4.3
   AMP + ATP ⇌ 2 ADP  (cytosol)
   Genes: LR134354_1_2274

2. Adentylate kinase (GTP) (ADK3), EC 2.7.4.4
   AMP + GTP ⇌ ADP + GDP  (cytosol)
   Genes: LR134354_1_2274

3. Adenylate cyclase (ADNCYC), EC 4.6.1.1
   ATP → CAMP + Diphosphate  (cytosol)
   Genes: LR134354_1_1389

4. 3',5'-cyclic-nucleotide phosphodiesterase (PDE1), EC 3.1.4.53
   CAMP + H2O → AMP + H+  (cytosol)

5. Adenosine kinase (ADNK1), EC 2.7.1.74
   Adenosine + ATP → ADP + AMP + H+  (cytosol)
   Genes: LR134354_1_2274

6. Ap4A synthetase (AP4AS), EC 2.7.7
   2 ATP + H+ → P1,P4-Bis(5'-adenosyl) tetraphosphate + Diphosphate  (cytosol)
   Genes: LR134354_1_2221

7. Ap4A hydrolase (AP4AH), EC 3.6.1.41
   P1,P4-Bis(5'-adenosyl) tetraphosphate + H2O → 2 ADP + 2 H+  (cytosol)

8. ATP amine hydrolysis (spontaneous) (ATPHs), EC 3.5.4.18
   ATP + H+ + H2O → ITP + Ammonium  (cytosol)
   Genes: none (spontaneous)

9. Adentylate kinase (ITP) (ADK4)
   AMP + ITP ⇌ ADP + IDP  (cytosol)
   Genes: LR134354_1_2274

10. Nucleoside-triphosphatase (ITP) (NTP10), EC 3.6.1.5
   H2O + ITP → H+ + IDP + Phosphate  (cytosol)

11. Nucleoside triphosphate pyrophosphorylase (itp) (NTPP9), EC 3.6.1.8
   H2O + ITP → H+ + IMP + Diphosphate  (cytosol)
   Genes: LR134354_1_1526 or LR134354_1_410

12. Cytosine deaminase (CSND), EC 3.5.4.1
   Cytosine + H+ + H2O → Ammonium + Uracil  (cytosol)
   Genes: LR134354_1_2523

13. Deoxyuridine phosphorylase (DURIPP), EC 2.4.2.4
   Deoxyuridine + Phosphate ⇌ 2-Deoxy-D-ribose 1-phosphate + Uracil  (cytosol)

14. Purine-nucleoside phosphorylase (Deoxyadenosine) (PUNP2), EC 2.4.2.1
   Deoxyadenosine + Phosphate ⇌ 2-Deoxy-D-ribose 1-phosphate + Adenine  (cytosol)

15. Purine-nucleoside phosphorylase (Deoxyguanosine) (PUNP4), EC 2.4.2.4
   Deoxyguanosine + Phosphate ⇌ 2-Deoxy-D-ribose 1-phosphate + Guanine  (cytosol)

16. Purine-nucleoside phosphorylase (Deoxyinosine) (PUNP6), EC 2.4.2.4
   Deoxyinosine + Phosphate ⇌ 2-Deoxy-D-ribose 1-phosphate + Hypoxanthine  (cytosol)

17. Hypoxanthine phosphoribosyltransferase (Hypoxanthine) (HXPRT), EC 2.4.2.8
   Hypoxanthine + 5-Phospho-alpha-D-ribose 1-diphosphate → IMP + Diphosphate  (cytosol)
   Genes: LR134354_1_544

18. Guanine phosphoribosyltransferase (GUAPRT), EC 2.4.2.8
   Guanine + 5-Phospho-alpha-D-ribose 1-diphosphate → GMP + Diphosphate  (cytosol)
   Genes: LR134354_1_1164 or LR134354_1_544

19. Guanylate kinase (GMP:ATP) (GK1), EC 2.7.4.8
   ATP + GMP ⇌ ADP + GDP  (cytosol)
   Genes: LR134354_1_739

20. Adenine phosphoribosyltransferase (ADPT), EC 2.4.2.8
   Adenine + 5-Phospho-alpha-D-ribose 1-diphosphate → AMP + Diphosphate  (cytosol)
   Genes: LR134354_1_1164

21. Uracil phosphoribosyltransferase (UPPRT), EC 2.4.2.9
   5-Phospho-alpha-D-ribose 1-diphosphate + Uracil → Diphosphate + UMP  (cytosol)
   Genes: LR134354_1_2426

22. UMP kinase (UMPK), EC 2.7.4.4
   ATP + UMP ⇌ ADP + UDP  (cytosol)
   Genes: LR134354_1_1056

23. Diguanylate cyclase (DGUNC)
   2 GTP → 2 Diphosphate + Cyclic diguanosine monophosphate  (cytosol)
   Genes: LR134354_1_1813 or LR134354_1_1970 or LR134354_1_507 or LR134354_1_632

24. Deoxyuridine kinase (ATP:Deoxyuridine) (DURIK1), EC 2.7.1.21
   ATP + Deoxyuridine → ADP + DUMP + H+  (cytosol)

25. Thymidylate synthase (TMDS), EC 2.1.1.45
   DUMP + 5,10-Methylenetetrahydrofolate → 7,8-Dihydrofolate + DTMP  (cytosol)
   Genes: LR134354_1_2200

26. DTMP kinase (DTMPK), EC 2.7.4.9
   ATP + DTMP ⇌ ADP + DTDP  (cytosol)
   Genes: LR134354_1_170

27. Nucleoside-diphosphate kinase (ATP:dTDP) (NDPK4), EC 2.7.4.6
   ATP + DTDP ⇌ ADP + DTTP  (cytosol)

28. Nucleoside triphosphate pyrophosphorylase (dttp) (NTPP7), EC 3.6.1.19
   DTTP + H2O → DTMP + H+ + Diphosphate  (cytosol)
   Genes: LR134354_1_1526

29. Uridylate kinase (dUMP) (URIDK2r), EC 2.7.4.9
   ATP + DUMP ⇌ ADP + DUDP  (cytosol)
   Genes: LR134354_1_170

30. GTP diphosphohydrolase (GTPH1), EC 3.6.1.5
   GTP + 2 H2O → GMP + 2 H+ + 2 Phosphate  (cytosol)
   Genes: LR134354_1_968

31. GTP amine hydrolysis (spontaneous) (GTPHs)
   GTP + H+ + H2O → Ammonium + XTP  (cytosol)
   Genes: none (spontaneous)

32. Nucleoside triphosphate pyrophosphorylase (xtp) (NTPP11), EC 3.6.1.66
   H2O + XTP → H+ + Diphosphate + Xanthosine 5'-phosphate  (cytosol)
   Genes: LR134354_1_410

33. Linear diguanylate phosphodiesterase (LDGUNPD)
   H2O + 5-Phosphoguanylyl(3->5)guanosine → 2 GMP + H+  (cytosol)

34. Nicotinate-nucleotide adenylyltransferase (NNATr), EC 2.7.7.18
   ATP + H+ + Nicotinate D-ribonucleotide ⇌ Deamino-NAD+ + Diphosphate  (cytosol)
   Genes: LR134354_1_1904

35. 5'-nucleotidase (XMP) (NTD10pp), EC 3.1.3.5
   H2O + Xanthosine 5'-phosphate → Phosphate + Xanthosine  (periplasm)
   Genes: LR134354_1_2223

36. 5'-nucleotidase (IMP) (NTD11pp), EC 3.1.3.5
   H2O + IMP → Inosine + Phosphate  (periplasm)
   Genes: LR134354_1_2223

37. 5'-nucleotidase (UMP) (NTD2pp), EC 3.1.3.5
   H2O + UMP → Phosphate + Uridine  (periplasm)
   Genes: LR134354_1_2223

38. 5'-nucleotidase (dCMP) (NTD3pp), EC 3.1.3.89
   DCMP + H2O → Deoxycytidine + Phosphate  (periplasm)
   Genes: LR134354_1_2223

39. 5'-nucleotidase (CMP) (NTD4pp), EC 3.1.3.91
   CMP + H2O → Cytidine + Phosphate  (periplasm)
   Genes: LR134354_1_2223

40. 5'-nucleotidase (dTMP) (NTD5pp), EC 3.1.3.89
   DTMP + H2O → Phosphate + Thymidine  (periplasm)
   Genes: LR134354_1_2223

41. 5'-nucleotidase (dAMP) (NTD6pp), EC 3.1.3.89
   DAMP + H2O → Deoxyadenosine + Phosphate  (periplasm)
   Genes: LR134354_1_2223

42. 5'-nucleotidase (AMP) (NTD7pp), EC 3.1.3.5
   AMP + H2O → Adenosine + Phosphate  (periplasm)
   Genes: LR134354_1_2223

43. 5'-nucleotidase (dGMP) (NTD8pp), EC 3.1.3.89
   DGMP + H2O → Deoxyguanosine + Phosphate  (periplasm)
   Genes: LR134354_1_2223

44. 5'-nucleotidase (GMP) (NTD9pp), EC 3.1.3.5
   GMP + H2O → Guanosine + Phosphate  (periplasm)
   Genes: LR134354_1_2223

45. Nucleoside triphosphate pyrophosphorylase (gtp) (NTPP2), EC 3.6.1.8
   GTP + H2O → GMP + H+ + Diphosphate  (cytosol)
   Genes: LR134354_1_1526 or LR134354_1_2553

46. Nucleoside triphosphate pyrophosphorylase (atp) (NTPP6), EC 3.6.1.8
   ATP + H2O → AMP + H+ + Diphosphate  (cytosol)
   Genes: LR134354_1_1526

47. Nucleoside triphosphate tripolyhydrolase (NTPTP2)
   GTP + H2O → Guanosine + Inorganic triphosphate  (cytosol)
   Genes: LR134354_1_2058

48. Guanosine kinase (GSNK), EC 2.7.1.73
   ATP + Guanosine → ADP + GMP + H+  (cytosol)

49. Pyruvate kinase(4) (PYK4), EC 2.7.1.40
   CDP + H+ + Phosphoenolpyruvate → CTP + Pyruvate  (cytosol)

50. Nucleoside triphosphate pyrophosphorylase (ctp) (NTPP4), EC 3.6.1.8
   CTP + H2O → CMP + H+ + Diphosphate  (cytosol)
   Genes: LR134354_1_1526 or LR134354_1_2393

51. Ribonucleoside triphosphate reductase  CTP (RNTR3), EC 1.17.4.2
   CTP + Reduced thioredoxin → DCTP + H2O + Oxidized thioredoxin  (cytosol)
   Genes: LR134354_1_611

52. DCTP deaminase (DCTPD), EC 3.5.4.13
   DCTP + H+ + H2O → DUTP + Ammonium  (cytosol)
   Genes: LR134354_1_2527

53. DUTP diphosphatase (DUTPDP), EC 3.6.1.23
   DUTP + H2O → DUMP + H+ + Diphosphate  (cytosol)
   Genes: LR134354_1_967

54. Nucleoside-diphosphate kinase (ATP:dCDP) (NDPK7), EC 2.7.4.6
   ATP + DCDP ⇌ ADP + DCTP  (cytosol)

55. Nucleoside triphosphate pyrophosphorylase (dctp) (NTPP3), EC 3.6.1.65
   DCTP + H2O → DCMP + H+ + Diphosphate  (cytosol)
   Genes: LR134354_1_1526 or LR134354_1_2393

56. Ribonucleoside-triphosphate reductase (CTP) (flavodoxin) (RNTR3c)
   CTP + Flavodoxin (reduced) - obsolete → DCTP + H2O + Flavodoxin (oxidized) - obsolete  (cytosol)
   Genes: LR134354_1_611 or LR134354_1_612 or (LR134354_1_611 and LR134354_1_612)

57. Ribonucleoside-triphosphate reductase (CTP) (flavodoxin) (RNTR3c2)
   CTP + 2 Flavodoxin reduced + 2 H+ → DCTP + 2 Flavodoxin semi oxidized + H2O  (cytosol)
   Genes: LR134354_1_611 or (LR134354_1_611 and LR134354_1_612)

58. Ribonucleoside-diphosphate reductase (ADP) (RNDR1), EC 1.17.4.1
   ADP + Reduced thioredoxin → DADP + H2O + Oxidized thioredoxin  (cytosol)
   Genes: LR134354_1_2139 or LR134354_1_2544

59. Deoxyadenylate kinase (DADK), EC 2.7.4.3
   ATP + DAMP ⇌ ADP + DADP  (cytosol)
   Genes: LR134354_1_2274 or LR134354_1_2552

60. Ribonucleoside-diphosphate reductase (ADP) (glutaredoxin) (RNDR1b)
   ADP + Glutaredoxin (reduced) → DADP + Glutaredoxin (oxidized) + H2O  (cytosol)
   Genes: LR134354_1_2543

61. Ribonucleoside-diphosphate reductase (GDP) (RNDR2), EC 1.17.4.1
   GDP + Reduced thioredoxin → DGDP + H2O + Oxidized thioredoxin  (cytosol)
   Genes: LR134354_1_2139 or LR134354_1_2544 or (LR134354_1_2541 and LR134354_1_2543)

62. Deoxyguanylate kinase (dGMP:ATP) (DGK1), EC 2.7.4.8
   ATP + DGMP ⇌ ADP + DGDP  (cytosol)
   Genes: LR134354_1_739

63. Nucleoside-diphosphate kinase (ATP:dGDP) (NDPK5), EC 2.7.4.6
   ATP + DGDP ⇌ ADP + DGTP  (cytosol)

64. Nucleoside triphosphate pyrophosphorylase (dgtp) (NTPP1), EC 3.6.1.19
   DGTP + H2O → DGMP + H+ + Diphosphate  (cytosol)
   Genes: LR134354_1_1526 or LR134354_1_2553

65. 5'-nucleotidase (dGMP) (NTD8), EC 3.1.3.89
   DGMP + H2O → Deoxyguanosine + Phosphate  (cytosol)

66. Nucleoside triphosphate tripolyhydrolase (NTPTP1), EC 3.1.5.1
   DGTP + H2O → Deoxyguanosine + Inorganic triphosphate  (cytosol)
   Genes: LR134354_1_2058

67. Ribonucleoside-diphosphate reductase (GDP) (glutaredoxin) (RNDR2b)
   GDP + Glutaredoxin (reduced) → DGDP + Glutaredoxin (oxidized) + H2O  (cytosol)
   Genes: LR134354_1_2543

68. Ribonucleoside-diphosphate reductase (CDP) (RNDR3), EC 1.17.4.1
   CDP + Reduced thioredoxin → DCDP + H2O + Oxidized thioredoxin  (cytosol)
   Genes: LR134354_1_2139 or LR134354_1_2543 or LR134354_1_2544 or (LR134354_1_2541 and LR134354_1_2543)

69. Ribonucleoside-diphosphate reductase (CDP) (glutaredoxin) (RNDR3b)
   CDP + Glutaredoxin (reduced) → DCDP + Glutaredoxin (oxidized) + H2O  (cytosol)
   Genes: LR134354_1_2543

70. Ribonucleoside-diphosphate reductase (UDP) (RNDR4), EC 1.17.4.1
   Reduced thioredoxin + UDP → DUDP + H2O + Oxidized thioredoxin  (cytosol)
   Genes: LR134354_1_2139 or LR134354_1_2544

71. Ribonucleoside-diphosphate reductase (UDP) (glutaredoxin) (RNDR4b)
   Glutaredoxin (reduced) + UDP → DUDP + Glutaredoxin (oxidized) + H2O  (cytosol)
   Genes: LR134354_1_2543

72. Ribonucleoside triphosphate reductase  ATP (RNTR1), EC 1.17.4.2
   ATP + Reduced thioredoxin → DATP + H2O + Oxidized thioredoxin  (cytosol)
   Genes: LR134354_1_611

73. DATP amine hydrolysis (spontaneous) (DATPHs)
   DATP + H+ + H2O → DITP + Ammonium  (cytosol)
   Genes: none (spontaneous)

74. Nucleoside triphosphate pyrophosphorylase (ditp) (NTPP10), EC 3.6.1.66
   DITP + H2O → DIMP + H+ + Diphosphate  (cytosol)
   Genes: LR134354_1_1526 or LR134354_1_410

75. 5'-nucleotidase (dIMP) (NTD12)
   DIMP + H2O → Deoxyinosine + Phosphate  (cytosol)

76. Nucleoside triphosphate pyrophosphorylase (datp) (NTPP5), EC 3.6.1.19
   DATP + H2O → DAMP + H+ + Diphosphate  (cytosol)
   Genes: LR134354_1_1526

77. 5'-nucleotidase (dAMP) (NTD6), EC 3.1.3.89
   DAMP + H2O → Deoxyadenosine + Phosphate  (cytosol)

78. Ribonucleoside-triphosphate reductase (ATP) (flavodoxin) (RNTR1c)
   ATP + Flavodoxin (reduced) - obsolete → DATP + H2O + Flavodoxin (oxidized) - obsolete  (cytosol)
   Genes: LR134354_1_611 or LR134354_1_612 or (LR134354_1_611 and LR134354_1_612)

79. Ribonucleoside-triphosphate reductase (ATP) (flavodoxin) (RNTR1c2)
   ATP + 2 Flavodoxin reduced + 2 H+ → DATP + 2 Flavodoxin semi oxidized + H2O  (cytosol)
   Genes: LR134354_1_611 or (LR134354_1_611 and LR134354_1_612)

80. Ribonucleoside triphosphate reductase  GTP (RNTR2), EC 1.17.4.2
   GTP + Reduced thioredoxin → DGTP + H2O + Oxidized thioredoxin  (cytosol)
   Genes: LR134354_1_611

81. Ribonucleoside-triphosphate reductase (GTP) (flavodoxin) (RNTR2c)
   GTP + Flavodoxin (reduced) - obsolete → DGTP + H2O + Flavodoxin (oxidized) - obsolete  (cytosol)
   Genes: LR134354_1_611 or LR134354_1_612 or (LR134354_1_611 and LR134354_1_612)

82. Ribonucleoside-triphosphate reductase (GTP) (flavodoxin) (RNTR2c2)
   2 Flavodoxin reduced + GTP + 2 H+ → DGTP + 2 Flavodoxin semi oxidized + H2O  (cytosol)
   Genes: LR134354_1_611 or (LR134354_1_611 and LR134354_1_612)

83. Xanthine dehydrogenase (XAND), EC 1.17.1.4
   H2O + NAD+ + Xanthine → H+ + NADH + Urate  (cytosol)

84. Xanthine phosphoribosyltransferase (XPPT), EC 2.4.2.8
   5-Phospho-alpha-D-ribose 1-diphosphate + Xanthine → Diphosphate + Xanthosine 5'-phosphate  (cytosol)
   Genes: LR134354_1_1667

85. Nucleoside-diphosphate kinase (ATP:UDP) (NDPK2), EC 2.7.4.6
   ATP + UDP ⇌ ADP + UTP  (cytosol)

86. Nucleoside triphosphate pyrophosphorylase (utp) (NTPP8), EC 3.6.1.8
   H2O + UTP → H+ + Diphosphate + UMP  (cytosol)
   Genes: LR134354_1_1526

87. Ribonucleoside triphosphate reductase  UTP (RNTR4), EC 1.17.4.2
   Reduced thioredoxin + UTP → DUTP + H2O + Oxidized thioredoxin  (cytosol)
   Genes: LR134354_1_611

88. Ribonucleoside-triphosphate reductase (UTP) (flavodoxin) (RNTR4c)
   UTP + Flavodoxin (reduced) - obsolete → DUTP + H2O + Flavodoxin (oxidized) - obsolete  (cytosol)
   Genes: LR134354_1_611 or LR134354_1_612 or (LR134354_1_611 and LR134354_1_612)

89. Ribonucleoside-triphosphate reductase (UTP) (flavodoxin) (RNTR4c2)
   2 Flavodoxin reduced + 2 H+ + UTP → DUTP + 2 Flavodoxin semi oxidized + H2O  (cytosol)
   Genes: LR134354_1_611 or (LR134354_1_611 and LR134354_1_612)